AGORA2 Enterococcus faecalis ERV62: Fatty acid synthesis
Organism: Enterococcus faecalis ERV62
117 reactions and 7 genes.

reaction | equation | compartment | EC | gene rule | PMID
3OAS2M3: 2-methylpropionyl-ACPmalonyl-[acyl-carrier-protein] C-acyltransferase (decarboxylating) | 2-methylpropionyl-ACP,isobutyryl-ACP + H+ + Malonyl-[acyl-carrier protein] => 4-methyl-3-oxo-pentanoyl-ACP + acyl carrier protein + CO2 | cytosol | 2.3.1.41 | (HMPREF1335_RS06150 or HMPREF1335_RS09555) and HMPREF1335_RS06175 | -
3OAR4M5: 4-methyl-3-oxo-pentanoyl-ACPNADP+ oxidoreductase | 4-methyl-3-oxo-pentanoyl-ACP + H+ + NADPH <=> 4-methyl-3-hydroxy-pentanoyl-ACP + NADP+ | cytosol | 1.1.1.100 | HMPREF1335_RS06155 | -
3OAS3M4: 3-methylbutanoyl-ACPmalonyl-[acyl-carrier-protein] C-acyltransferase (decarboxylating) | 3-methylbutanoyl-ACP,isovaleryl-ACP + H+ + Malonyl-[acyl-carrier protein] => 5-methyl-3-oxo-hexanoyl-ACP + acyl carrier protein + CO2 | cytosol | 2.3.1.41 | HMPREF1335_RS06175 and (HMPREF1335_RS09555 or HMPREF1335_RS06150) | -
3OAR5M6: 5-methyl-3-oxo-hexanoyl-ACPNADP+ oxidoreductase | 5-methyl-3-oxo-hexanoyl-ACP + H+ + NADPH <=> 5-methyl-3-hydroxy-hexanoyl-ACP + NADP+ | cytosol | 1.1.1.100 | HMPREF1335_RS06155 | -
3HAD5M6: 5-methyl-3-hydroxy-hexanoyl-ACP hydro-lyase | 5-methyl-3-hydroxy-hexanoyl-ACP => 5-methyl-trans-hex-2-enoyl-ACP + H2O | cytosol | 4.2.1.59 | - | -
EAR5M6x: 5-methyl-trans-hex-2-enoyl-ACPNAD+ oxidoreductase (A-specific) | 5-methyl-trans-hex-2-enoyl-ACP + H+ + NADH => 5-methyl-hexanoyl-ACP + NAD+ | cytosol | 1.3.1.9 | HMPREF1335_RS09560 | -
3OAS5M6: 5-methyl-hexanoyl-ACPmalonyl-[acyl-carrier-protein] C-acyltransferase (decarboxylating) | 5-methyl-hexanoyl-ACP + H+ + Malonyl-[acyl-carrier protein] => 7-methyl-3-oxo-octanoyl-ACP + acyl carrier protein + CO2 | cytosol | 2.3.1.41 | HMPREF1335_RS06175 and (HMPREF1335_RS06150 or HMPREF1335_RS09555) | -
3OAR7M8: 7-methyl-3-oxo-octanoyl-ACPNADP+ oxidoreductase | 7-methyl-3-oxo-octanoyl-ACP + H+ + NADPH <=> 7-methyl-3-hydroxy-octanoyl-ACP + NADP+ | cytosol | 1.1.1.100 | HMPREF1335_RS06155 | -
3HAD7M8: 7-methyl-3-hydroxy-octanoyl-ACP hydro-lyase | 7-methyl-3-hydroxy-octanoyl-ACP => 7-methyl-trans-oct-2-enoyl-ACP + H2O | cytosol | 4.2.1.59 | - | -
EAR7M8x: 7-methyl-trans-oct-2-enoyl-ACPNAD+ oxidoreductase (A-specific) | 7-methyl-trans-oct-2-enoyl-ACP + H+ + NADH => 7-methyl-octanoyl-ACP + NAD+ | cytosol | 1.3.1.9 | HMPREF1335_RS09560 | -
3OAS7M8: 7-methyl-octanoyl-ACPmalonyl-[acyl-carrier-protein] C-acyltransferase (decarboxylating) | 7-methyl-octanoyl-ACP + H+ + Malonyl-[acyl-carrier protein] => 9-methyl-3-oxo-decanoyl-ACP + acyl carrier protein + CO2 | cytosol | 2.3.1.41 | HMPREF1335_RS06175 and (HMPREF1335_RS06150 or HMPREF1335_RS09555) | -
3OAR9M10: 9-methyl-3-oxo-decanoyl-ACPNADP+ oxidoreductase | 9-methyl-3-oxo-decanoyl-ACP + H+ + NADPH <=> 9-methyl-3-hydroxy-decanoyl-ACP + NADP+ | cytosol | 1.1.1.100 | HMPREF1335_RS06155 | -
3HAD9M10: 9-methyl-3-hydroxy-decanoyl-ACP hydro-lyase | 9-methyl-3-hydroxy-decanoyl-ACP => 9-methyl-trans-dec-2-enoyl-ACP + H2O | cytosol | 4.2.1.59 | - | -
EAR9M10x: 9-methyl-trans-dec-2-enoyl-ACPNAD+ oxidoreductase (A-specific) | 9-methyl-trans-dec-2-enoyl-ACP + H+ + NADH => 9-methyl-decanoyl-ACP + NAD+ | cytosol | 1.3.1.9 | HMPREF1335_RS09560 | -
3OAS9M10: 9-methyl-decanoyl-ACPmalonyl-[acyl-carrier-protein] C-acyltransferase (decarboxylating) | 9-methyl-decanoyl-ACP + H+ + Malonyl-[acyl-carrier protein] => 11-methyl-3-oxo-dodecanoyl-ACP + acyl carrier protein + CO2 | cytosol | 2.3.1.41 | HMPREF1335_RS06175 and (HMPREF1335_RS06150 or HMPREF1335_RS09555) | -
3OAR11M12: 11-methyl-3-oxo-dodecanoyl-ACPNADP+ oxidoreductase | 11-methyl-3-oxo-dodecanoyl-ACP + H+ + NADPH <=> 11-methyl-3-hydroxy-dodecanoyl-ACP + NADP+ | cytosol | 1.1.1.100 | HMPREF1335_RS06155 | -
3HAD11M12: 11-methyl-3-hydroxy-dodecanoyl-ACP hydro-lyase | 11-methyl-3-hydroxy-dodecanoyl-ACP => 11-methyl-trans-dodec-2-enoyl-ACP + H2O | cytosol | 4.2.1.59 | - | -
EAR11M12x: 11-methyl-trans-dodec-2-enoyl-ACPNAD+ oxidoreductase (A-specific) | 11-methyl-trans-dodec-2-enoyl-ACP + H+ + NADH => 11-methyl-dodecanoyl-ACP + NAD+ | cytosol | 1.3.1.9 | HMPREF1335_RS09560 | -
3OAS11M12: 11-methyl-dodecanoyl-ACPmalonyl-[acyl-carrier-protein] C-acyltransferase (decarboxylating) | 11-methyl-dodecanoyl-ACP + H+ + Malonyl-[acyl-carrier protein] => 13-methyl-3-oxo-tetra-decanoyl-ACP + acyl carrier protein + CO2 | cytosol | 2.3.1.41 | HMPREF1335_RS06175 and (HMPREF1335_RS09555 or HMPREF1335_RS06150) | -
3OAR13M14: 13-methyl-3-oxo-tetra-decanoyl-ACPNADP+ oxidoreductase | 13-methyl-3-oxo-tetra-decanoyl-ACP + H+ + NADPH <=> 13-methyl-3-hydroxy-tetra-decanoyl-ACP + NADP+ | cytosol | 1.1.1.100 | HMPREF1335_RS06155 | -
3HAD13M14: 13-methyl-3-hydroxy-tetra-decanoyl-ACP hydro-lyase | 13-methyl-3-hydroxy-tetra-decanoyl-ACP => 13-methyl-trans-tetra-dec-2-enoyl-ACP + H2O | cytosol | 4.2.1.59 | - | -
EAR13M14x: 13-methyl-trans-tetra-dec-2-enoyl-ACPNAD+ oxidoreductase (A-specific) | 13-methyl-trans-tetra-dec-2-enoyl-ACP + H+ + NADH => 13-methyl-tetra-decanoyl-ACP + NAD+ | cytosol | 1.3.1.9 | HMPREF1335_RS09560 | -
3OAS13M14: 13-methyl-tetra-decanoyl-ACPmalonyl-[acyl-carrier-protein] C-acyltransferase (decarboxylating) | 13-methyl-tetra-decanoyl-ACP + H+ + Malonyl-[acyl-carrier protein] => 15-methyl-3-oxo-hexa-decanoyl-ACP + acyl carrier protein + CO2 | cytosol | 2.3.1.41 | HMPREF1335_RS06175 and (HMPREF1335_RS06150 or HMPREF1335_RS09555) | -
3OAR15M16: 15-methyl-3-oxo-hexa-decanoyl-ACPNADP+ oxidoreductase | 15-methyl-3-oxo-hexa-decanoyl-ACP + H+ + NADPH <=> 15-methyl-3-hydroxy-hexa-decanoyl-ACP + NADP+ | cytosol | 1.1.1.100 | HMPREF1335_RS06155 | -
3HAD15M16: 15-methyl-3-hydroxy-hexa-decanoyl-ACP hydro-lyase | 15-methyl-3-hydroxy-hexa-decanoyl-ACP => 15-methyl-trans-hexa-dec-2-enoyl-ACP + H2O | cytosol | 4.2.1.59 | - | -
EAR15M16x: 15-methyl-trans-hexa-dec-2-enoyl-ACPNAD+ oxidoreductase (A-specific) | 15-methyl-trans-hexa-dec-2-enoyl-ACP + H+ + NADH => 15-methyl-hexa-decanoyl-ACP + NAD+ | cytosol | 1.3.1.9 | HMPREF1335_RS09560 | -
3OAS4M3O6: 4-methyl-3-oxo-hexanoyl-ACPmalonyl-[acyl-carrier-protein] C-acyltransferase (decarboxylating) | 2-methylbutanoyl-ACP,2-methylbutyryl-ACP + H+ + Malonyl-[acyl-carrier protein] => 4-methyl-3-oxo-hexanoyl-ACP + acyl carrier protein + CO2 | cytosol | 2.3.1.41 | HMPREF1335_RS06175 and (HMPREF1335_RS09555 or HMPREF1335_RS06150) | -
3OAR4M6: 4-methyl-3-oxo-hexanoyl-ACPNADP+ oxidoreductase | 4-methyl-3-oxo-hexanoyl-ACP + H+ + NADPH <=> 4-methyl-3-hydroxy-hexanoyl-ACP + NADP+ | cytosol | 1.1.1.100 | HMPREF1335_RS06155 | -
3HAD4M6: 4-methyl-3-hydroxy-hexanoyl-ACP hydro-lyase | 4-methyl-3-hydroxy-hexanoyl-ACP => 4-methyl-trans-hex-2-enoyl-ACP + H2O | cytosol | 4.2.1.59 | - | -
EAR4M6x: 4-methyl-trans-hex-2-enoyl-ACPNAD+ oxidoreductase (A-specific) | 4-methyl-trans-hex-2-enoyl-ACP + H+ + NADH => 4-methyl-hexanoyl-ACP + NAD+ | cytosol | 1.3.1.9 | HMPREF1335_RS09560 | -
3OAS4M6: 4-methyl-hexanoyl-ACPmalonyl-[acyl-carrier-protein] C-acyltransferase (decarboxylating) | 4-methyl-hexanoyl-ACP + H+ + Malonyl-[acyl-carrier protein] => 6-methyl-3-oxo-octanoyl-ACP + acyl carrier protein + CO2 | cytosol | 2.3.1.41 | (HMPREF1335_RS09555 or HMPREF1335_RS06150) and HMPREF1335_RS06175 | -
3OAR6M8: 6-methyl-3-oxo-octanoyl-ACPNADP+ oxidoreductase | 6-methyl-3-oxo-octanoyl-ACP + H+ + NADPH <=> 6-methyl-3-hydroxy-octanoyl-ACP + NADP+ | cytosol | 1.1.1.100 | HMPREF1335_RS06155 | -
3HAD6M8: 6-methyl-3-hydroxy-octanoyl-ACP hydro-lyase | 6-methyl-3-hydroxy-octanoyl-ACP => 6-methyl-trans-oct-2-enoyl-ACP + H2O | cytosol | 4.2.1.59 | - | -
EAR6M8x: 6-methyl-trans-oct-2-enoyl-ACPNAD+ oxidoreductase (A-specific) | 6-methyl-trans-oct-2-enoyl-ACP + H+ + NADH => 6-methyl-octanoyl-ACP + NAD+ | cytosol | 1.3.1.9 | HMPREF1335_RS09560 | -
3OAS6M8: 6-methyl-octanoyl-ACPmalonyl-[acyl-carrier-protein] C-acyltransferase (decarboxylating) | 6-methyl-octanoyl-ACP + H+ + Malonyl-[acyl-carrier protein] => 8-methyl-3-oxo-decanoyl-ACP + acyl carrier protein + CO2 | cytosol | 2.3.1.41 | (HMPREF1335_RS09555 or HMPREF1335_RS06150) and HMPREF1335_RS06175 | -
3OAR8M10: 8-methyl-3-oxo-decanoyl-ACPNADP+ oxidoreductase | 8-methyl-3-oxo-decanoyl-ACP + H+ + NADPH <=> 8-methyl-3-hydroxy-decanoyl-ACP + NADP+ | cytosol | 1.1.1.100 | HMPREF1335_RS06155 | -
3HAD8M10: 8-methyl-3-hydroxy-decanoyl-ACP hydro-lyase | 8-methyl-3-hydroxy-decanoyl-ACP => 8-methyl-trans-dec-2-enoyl-ACP + H2O | cytosol | 4.2.1.59 | - | -
EAR8M10x: 8-methyl-trans-dec-2-enoyl-ACPNAD+ oxidoreductase (A-specific) | 8-methyl-trans-dec-2-enoyl-ACP + H+ + NADH => 8-methyl-decanoyl-ACP + NAD+ | cytosol | 1.3.1.9 | HMPREF1335_RS09560 | -
3OAS8M10: 8-methyl-decanoyl-ACPmalonyl-[acyl-carrier-protein] C-acyltransferase (decarboxylating) | 8-methyl-decanoyl-ACP + H+ + Malonyl-[acyl-carrier protein] => 10-methyl-3-oxo-dodecanoyl-ACP + acyl carrier protein + CO2 | cytosol | 2.3.1.41 | (HMPREF1335_RS09555 or HMPREF1335_RS06150) and HMPREF1335_RS06175 | -
3OAR10M12: 10-methyl-3-oxo-dodecanoyl-ACPNADP+ oxidoreductase | 10-methyl-3-oxo-dodecanoyl-ACP + H+ + NADPH <=> 10-methyl-3-hydroxy-dodecanoyl-ACP + NADP+ | cytosol | 1.1.1.100 | HMPREF1335_RS06155 | -
3HAD10M12: 10-methyl-3-hydroxy-dodecanoyl-ACP hydro-lyase | 10-methyl-3-hydroxy-dodecanoyl-ACP => 10-methyl-trans-dodec-2-enoyl-ACP + H2O | cytosol | 4.2.1.59 | - | -
EAR10M12x: 10-methyl-trans-dodec-2-enoyl-ACPNAD+ oxidoreductase (A-specific) | 10-methyl-trans-dodec-2-enoyl-ACP + H+ + NADH => 10-methyl-dodecanoyl-ACP + NAD+ | cytosol | 1.3.1.9 | HMPREF1335_RS09560 | -
3OAS10M12: 10-methyl-dodecanoyl-ACPmalonyl-[acyl-carrier-protein] C-acyltransferase (decarboxylating) | 10-methyl-dodecanoyl-ACP + H+ + Malonyl-[acyl-carrier protein] => 12-methyl-3-oxo-tetra-decanoyl-ACP + acyl carrier protein + CO2 | cytosol | 2.3.1.41 | (HMPREF1335_RS06150 or HMPREF1335_RS09555) and HMPREF1335_RS06175 | -
3OAR12M14: 12-methyl-3-oxo-tetra-decanoyl-ACPNADP+ oxidoreductase | 12-methyl-3-oxo-tetra-decanoyl-ACP + H+ + NADPH <=> 12-methyl-3-hydroxy-tetra-decanoyl-ACP + NADP+ | cytosol | 1.1.1.100 | HMPREF1335_RS06155 | -
3HAD12M14: 12-methyl-3-hydroxy-tetra-decanoyl-ACP hydro-lyase | 12-methyl-3-hydroxy-tetra-decanoyl-ACP => 12-methyl-trans-tetra-dec-2-enoyl-ACP + H2O | cytosol | 4.2.1.59 | - | -
EAR12M14x: 12-methyl-trans-tetra-dec-2-enoyl-ACPNAD+ oxidoreductase (A-specific) | 12-methyl-trans-tetra-dec-2-enoyl-ACP + H+ + NADH => 12-methyl-tetra-decanoyl-ACP + NAD+ | cytosol | 1.3.1.9 | HMPREF1335_RS09560 | -
3OAS12M14: 12-methyl-tetra-decanoyl-ACPmalonyl-[acyl-carrier-protein] C-acyltransferase (decarboxylating) | 12-methyl-tetra-decanoyl-ACP + H+ + Malonyl-[acyl-carrier protein] => 14-methyl-3-oxo-hexa-decanoyl-ACP + acyl carrier protein + CO2 | cytosol | 2.3.1.41 | (HMPREF1335_RS09555 or HMPREF1335_RS06150) and HMPREF1335_RS06175 | -
3OAR14M16: 14-methyl-3-oxo-hexa-decanoyl-ACPNADP+ oxidoreductase | 14-methyl-3-oxo-hexa-decanoyl-ACP + H+ + NADPH <=> 14-methyl-3-hydroxy-hexa-decanoyl-ACP + NADP+ | cytosol | 1.1.1.100 | HMPREF1335_RS06155 | -
3HAD14M16: 14-methyl-3-hydroxy-hexa-decanoyl-ACP hydro-lyase | 14-methyl-3-hydroxy-hexa-decanoyl-ACP => 14-methyl-trans-hexa-dec-2-enoyl-ACP + H2O | cytosol | 4.2.1.59 | - | -
EAR14M16x: 14-methyl-trans-hexa-dec-2-enoyl-ACPNAD+ oxidoreductase (A-specific) | 14-methyl-trans-hexa-dec-2-enoyl-ACP + H+ + NADH => 14-methyl-hexa-decanoyl-ACP + NAD+ | cytosol | 1.3.1.9 | HMPREF1335_RS09560 | -
EAR10M11x: 10-methyl-trans-undec-2-enoyl-ACPNAD+ oxidoreductase (A-specific) | 10-methyl-trans-undec-2-enoyl-ACP + H+ + NADH => 10-methyl-undecanoyl-ACP + NAD+ | cytosol | 1.3.1.9 | HMPREF1335_RS09560 | -
3OAS10M11: 10-methyl-undecanoyl-ACPmalonyl-[acyl-carrier-protein] C-acyltransferase (decarboxylating) | 10-methyl-undecanoyl-ACP + H+ + Malonyl-[acyl-carrier protein] => 12-methyl-3-oxo-tridecanoyl-ACP + acyl carrier protein + CO2 | cytosol | 2.3.1.41 | HMPREF1335_RS06175 and (HMPREF1335_RS09555 or HMPREF1335_RS06150) | -
3OAR12M13: 12-methyl-3-oxo-tridecanoyl-ACPNADP+ oxidoreductase | 12-methyl-3-oxo-tridecanoyl-ACP + H+ + NADPH <=> 12-methyl-3-hydroxy-tridecanoyl-ACP + NADP+ | cytosol | 1.1.1.100 | HMPREF1335_RS06155 | -
EAR12M13x: 12-methyl-trans-tridec-2-enoyl-ACPNAD+ oxidoreductase (A-specific) | 12-methyl-trans-tridec-2-enoyl-ACP + H+ + NADH => 12-methyl-tridecanoyl-ACP + NAD+ | cytosol | 1.3.1.9 | HMPREF1335_RS09560 | -
3OAS12M13: 12-methyl-tridecanoyl-ACPmalonyl-[acyl-carrier-protein] C-acyltransferase (decarboxylating) | 12-methyl-tridecanoyl-ACP + H+ + Malonyl-[acyl-carrier protein] => 14-methyl-3-oxo-pentadecanoyl-ACP + acyl carrier protein + CO2 | cytosol | 2.3.1.41 | HMPREF1335_RS06175 and (HMPREF1335_RS09555 or HMPREF1335_RS06150) | -
3OAR14M15: 14-methyl-3-oxo-pentadecanoyl-ACPNADP+ oxidoreductase | 14-methyl-3-oxo-pentadecanoyl-ACP + H+ + NADPH <=> 14-methyl-3-hydroxy-pentadecanoyl-ACP + NADP+ | cytosol | 1.1.1.100 | HMPREF1335_RS06155 | -
EAR14M15x: 14-methyl-trans-pentadec-2-enoyl-ACPNAD+ oxidoreductase (A-specific) | 14-methyl-trans-pentadec-2-enoyl-ACP + H+ + NADH => 14-methyl-pentadecanoyl-ACP + NAD+ | cytosol | 1.3.1.9 | HMPREF1335_RS09560 | -
EAR4M5x: 4-methyl-trans-pent-2-enoyl-ACPNAD+ oxidoreductase (A-specific) | 4-methyl-trans-pent-2-enoyl-ACP + H+ + NADH => 4-methyl-pentanoyl-ACP + NAD+ | cytosol | 1.3.1.9 | HMPREF1335_RS09560 | -
3OAS4M5: 4-methyl-pentanoyl-ACPmalonyl-[acyl-carrier-protein] C-acyltransferase (decarboxylating) | 4-methyl-pentanoyl-ACP + H+ + Malonyl-[acyl-carrier protein] => 6-methyl-3-oxo-heptanoyl-ACP + acyl carrier protein + CO2 | cytosol | 2.3.1.41 | HMPREF1335_RS06175 and (HMPREF1335_RS09555 or HMPREF1335_RS06150) | -
3OAR6M7: 6-methyl-3-oxo-heptanoyl-ACPNADP+ oxidoreductase | 6-methyl-3-oxo-heptanoyl-ACP + H+ + NADPH <=> 6-methyl-3-hydroxy-heptanoyl-ACP + NADP+ | cytosol | 1.1.1.100 | HMPREF1335_RS06155 | -
EAR6M7x: 6-methyl-trans-hept-2-enoyl-ACPNAD+ oxidoreductase (A-specific) | 6-methyl-trans-hept-2-enoyl-ACP + H+ + NADH => 6-methyl-heptanoyl-ACP + NAD+ | cytosol | 1.3.1.9 | HMPREF1335_RS09560 | -
3OAS6M7: 6-methyl-heptanoyl-ACPmalonyl-[acyl-carrier-protein] C-acyltransferase (decarboxylating) | 6-methyl-heptanoyl-ACP + H+ + Malonyl-[acyl-carrier protein] => 8-methyl-3-oxo-nonanoyl-ACP + acyl carrier protein + CO2 | cytosol | 2.3.1.41 | HMPREF1335_RS06175 and (HMPREF1335_RS06150 or HMPREF1335_RS09555) | -
3OAR8M9: 8-methyl-3-oxo-nonanoyl-ACPNADP+ oxidoreductase | 8-methyl-3-oxo-nonanoyl-ACP + H+ + NADPH <=> 8-methyl-3-hydroxy-nonanoyl-ACP + NADP+ | cytosol | 1.1.1.100 | HMPREF1335_RS06155 | -
EAR8M9x: 8-methyl-trans-non-2-enoyl-ACPNAD+ oxidoreductase (A-specific) | 8-methyl-trans-non-2-enoyl-ACP + H+ + NADH => 8-methyl-nonanoyl-ACP + NAD+ | cytosol | 1.3.1.9 | HMPREF1335_RS09560 | -
3OAS8M9: 8-methyl-nonanoyl-ACPmalonyl-[acyl-carrier-protein] C-acyltransferase (decarboxylating) | 8-methyl-nonanoyl-ACP + H+ + Malonyl-[acyl-carrier protein] => 10-methyl-3-oxo-undecanoyl-ACP + acyl carrier protein + CO2 | cytosol | 2.3.1.41 | (HMPREF1335_RS06150 or HMPREF1335_RS09555) and HMPREF1335_RS06175 | -
3OAR10M11: 10-methyl-3-oxo-undecanoyl-ACPNADP+ oxidoreductase | 10-methyl-3-oxo-undecanoyl-ACP + H+ + NADPH <=> 10-methyl-3-hydroxy-undecanoyl-ACP + NADP+ | cytosol | 1.1.1.100 | HMPREF1335_RS06155 | -
ECOAH1: 3-hydroxyacyl-CoA dehydratase (3-hydroxybutanoyl-CoA) | (S)-3-hydroxybutanoyl-CoA(4-) <=> crotonoyl-CoA(4-) + H2O | cytosol | 4.2.1.17 | WP_002357164.1 | -
ECOAH12: 3-hydroxyacyl-CoA dehydratase (3-hydroxyisobutyryl-CoA) | 2-Methylprop-2-enoyl-CoA + H2O => (S)-3-Hydroxyisobutyryl-CoA | cytosol | 4.2.1.17 | WP_002357164.1 | -
ECOAH3: 3-hydroxyacyl-CoA dehydratase (3-hydroxyoctanoyl-CoA) | (S)-3-Hydroxyoctanoyl-CoA <=> H2O + trans-Oct-2-enoyl-CoA | cytosol | 4.2.1.17 | WP_002357164.1 | -
ECOAH4: 3-hydroxyacyl-CoA dehydratase (3-hydroxydecanoyl-CoA) | (S)-3-Hydroxydecanoyl-CoA <=> trans-Dec-2-enoyl-CoA + H2O | cytosol | 4.2.1.17 | WP_002357164.1 | -
ECOAH5: 3-hydroxyacyl-CoA dehydratase (3-hydroxydodecanoyl-CoA) | (S)-3-Hydroxydodecanoyl-CoA <=> trans-Dodec-2-enoyl-CoA + H2O | cytosol | 4.2.1.17 | WP_002357164.1 | -
ECOAH6: 3-hydroxyacyl-CoA dehydratase (3-hydroxytetradecanoyl-CoA) | (S)-3-Hydroxytetradecanoyl-CoA <=> H2O + trans-Tetradec-2-enoyl-CoA | cytosol | 4.2.1.17 | WP_002357164.1 | -
ECOAH7: 3-hydroxyacyl-CoA dehydratase (3-hydroxyhexadecanoyl-CoA) | (S)-3-Hydroxyhexadecanoyl-CoA <=> H2O + trans-Hexadec-2-enoyl-CoA | cytosol | 4.2.1.17 | WP_002357164.1 | -
ECOAH9: 2-Methylprop-2-enoyl-CoA (2-Methylbut-2-enoyl-CoA) | 2-methylcrotonoyl-CoA(4-) + H2O <=> (2S,3S)-3-hydroxy-2-methylbutanoyl-CoA(4-) | cytosol | 4.2.1.17 | WP_002357164.1 | -
FACOAL140i: Fatty-Acid- Coenzyme A Ligase (Tetradecanoate) | ATP + CoA + tetradecanoate (n-C14:0) => AMP + Diphosphate + Tetradecanoyl-CoA (n-C14:0CoA) | cytosol | 6.2.1.3 | HMPREF1335_RS13135 | -
FACOAL160i: C160 Fatty Acid Activation | ATP + CoA + Hexadecanoate (n-C16:0) => AMP + Palmitoyl-CoA (n-C16:0CoA) + Diphosphate | cytosol | 6.2.1.3 | HMPREF1335_RS13135 | -
FACOAL161: Fatty-Acid- Coenzyme A Ligase (Hexadecenoate) | ATP + CoA + Hexadecenoate (n-C16:1) <=> AMP + Hexadecenoyl-CoA (n-C16:1CoA) + Diphosphate | cytosol | - | HMPREF1335_RS13135 | -
FACOAL180i: C180 Fatty Acid Activation | ATP + CoA + octadecanoate (n-C18:0) => AMP + Diphosphate + Stearoyl-CoA (n-C18:0CoA) | cytosol | 6.2.1.3 | HMPREF1335_RS13135 | -
FACOAL181i: C181 Fatty Acid Activation | ATP + CoA + octadecenoate (n-C18:1) => AMP + Octadecenoyl-CoA (n-C18:1CoA) + Diphosphate | cytosol | 6.2.1.3 | HMPREF1335_RS13135 | -
FACOALAI15: fatty-acid--CoA ligase (ANTEISO15) | ATP + CoA + Fatty acid (Anteiso-C15:0) <=> fa4coa,Anteiso-C15:0 CoA Anteisopentadecanoyl-CoA + AMP + Diphosphate | cytosol | 6.2.1.3 | HMPREF1335_RS13135 | -
FACOALAI17: fatty-acid--CoA ligase (ANTEISO17) | ATP + CoA + Fatty acid (Anteiso-C17:0) <=> fa12coa,Anteiso-C17:0 CoA Anteisoheptadecanoyl-CoA + AMP + Diphosphate | cytosol | 6.2.1.3 | HMPREF1335_RS13135 | -
FACOALI14: fatty-acid--CoA ligase (ISO14) | ATP + CoA + Fatty acid (Iso-C14:0) <=> AMP + fa1coa,Iso-C14:0 CoA Isotetradecanoyl-CoA + Diphosphate | cytosol | 6.2.1.3 | HMPREF1335_RS13135 | -
FACOALI15: fatty-acid--CoA ligase (ISO15) | ATP + CoA + Fatty acid (Iso-C15:0) <=> AMP + fa3coa,Iso-C15:0 CoA Isopentadecanoyl-CoA + Diphosphate | cytosol | 6.2.1.3 | HMPREF1335_RS13135 | -
FACOALI16: fatty-acid--CoA ligase (ISO16) | ATP + CoA + Fatty acid (iso-C16:0) <=> AMP + fa6coa,Iso-C16:0 CoA Isohexadecanoyl-CoA + Diphosphate | cytosol | 6.2.1.3 | HMPREF1335_RS13135 | -
FACOALI17: fatty-acid--CoA ligase (ISO17) | ATP + CoA + Fatty acid (Iso-C17:0) <=> AMP + fa11coa, Iso-C17:0 CoA Isoheptadecanoyl-CoA + Diphosphate | cytosol | 6.2.1.3 | HMPREF1335_RS13135 | -
KAS14: beta-ketoacyl-ACP synthase | Acetyl-ACP + H+ + Malonyl-[acyl-carrier protein] => acyl carrier protein + Acetoacetyl-ACP + CO2 | cytosol | 2.3.1.41 | (HMPREF1335_RS06150 or HMPREF1335_RS09555) and HMPREF1335_RS06175 | -
3OAR40: 3-oxoacyl-[acyl-carrier-protein] reductase (n-C4:0) | Acetoacetyl-ACP + H+ + NADPH <=> (3R)-3-Hydroxyacyl-[acyl-carrier protein] + NADP+ | cytosol | 1.1.1.100 | HMPREF1335_RS06155 | -
3HAD40: 3-hydroxyacyl-[acyl-carrier-protein] dehydratase (n-C4:0) | (3R)-3-Hydroxyacyl-[acyl-carrier protein] => But-2-enoyl-[acyl-carrier protein] + H2O | cytosol | 4.2.1.59 | - | -
EAR40x: enoyl-[acyl-carrier-protein] reductase (NADH) (n-C4:0) | But-2-enoyl-[acyl-carrier protein] + H+ + NADH => Butyryl-ACP (n-C4:0ACP) + NAD+ | cytosol | 1.3.1.9 | HMPREF1335_RS09560 | -
3OAS60: 3-oxoacyl-[acyl-carrier-protein] synthase (n-C6:0) | Butyryl-ACP (n-C4:0ACP) + H+ + Malonyl-[acyl-carrier protein] => 3-Oxohexanoyl-[acyl-carrier protein] + acyl carrier protein + CO2 | cytosol | 2.3.1.41 | HMPREF1335_RS06175 and (HMPREF1335_RS06150 or HMPREF1335_RS09555) | -
3OAR60: 3-oxoacyl-[acyl-carrier-protein] reductase (n-C6:0) | 3-Oxohexanoyl-[acyl-carrier protein] + H+ + NADPH <=> (R)-3-Hydroxyhexanoyl-[acyl-carrier protein] + NADP+ | cytosol | 1.1.1.100 | HMPREF1335_RS06155 | -
3HAD60: 3-hydroxyacyl-[acyl-carrier-protein] dehydratase (n-C6:0) | (R)-3-Hydroxyhexanoyl-[acyl-carrier protein] => H2O + trans-Hex-2-enoyl-[acyl-carrier protein] | cytosol | 4.2.1.59 | - | -
EAR60x: enoyl-[acyl-carrier-protein] reductase (NADH) (n-C6:0) | H+ + NADH + trans-Hex-2-enoyl-[acyl-carrier protein] => Hexanoyl-ACP (n-C6:0ACP) + NAD+ | cytosol | 1.3.1.9 | HMPREF1335_RS09560 | -
3OAS80: 3-oxoacyl-[acyl-carrier-protein] synthase (n-C8:0) | H+ + Hexanoyl-ACP (n-C6:0ACP) + Malonyl-[acyl-carrier protein] => 3-Oxooctanoyl-[acyl-carrier protein] + acyl carrier protein + CO2 | cytosol | 2.3.1.41 | (HMPREF1335_RS06150 or HMPREF1335_RS09555) and HMPREF1335_RS06175 | -
3OAR80: 3-oxoacyl-[acyl-carrier-protein] reductase (n-C8:0) | 3-Oxooctanoyl-[acyl-carrier protein] + H+ + NADPH <=> (R)-3-Hydroxyoctanoyl-[acyl-carrier protein] + NADP+ | cytosol | 1.1.1.100 | HMPREF1335_RS06155 | -
3HAD80: 3-hydroxyacyl-[acyl-carrier-protein] dehydratase (n-C8:0) | (R)-3-Hydroxyoctanoyl-[acyl-carrier protein] => H2O + trans-Oct-2-enoyl-[acyl-carrier protein] | cytosol | 4.2.1.59 | - | -
EAR80x: enoyl-[acyl-carrier-protein] reductase (NADH) (n-C8:0) | H+ + NADH + trans-Oct-2-enoyl-[acyl-carrier protein] => NAD+ + Octanoyl-ACP (n-C8:0ACP) | cytosol | 1.3.1.9 | HMPREF1335_RS09560 | -
3OAS100: 3-oxoacyl-[acyl-carrier-protein] synthase (n-C10:0) | H+ + Malonyl-[acyl-carrier protein] + Octanoyl-ACP (n-C8:0ACP) => 3-Oxodecanoyl-[acyl-carrier protein] + acyl carrier protein + CO2 | cytosol | 2.3.1.41 | HMPREF1335_RS06175 and (HMPREF1335_RS06150 or HMPREF1335_RS09555) | -
3OAR100: 3-oxoacyl-[acyl-carrier-protein] reductase (n-C10:0) | 3-Oxodecanoyl-[acyl-carrier protein] + H+ + NADPH <=> (R)-3-Hydroxydecanoyl-[acyl-carrier protein] + NADP+ | cytosol | 1.1.1.100 | HMPREF1335_RS06155 | -
3HAD100: 3-hydroxyacyl-[acyl-carrier-protein] dehydratase (n-C10:0) | (R)-3-Hydroxydecanoyl-[acyl-carrier protein] => H2O + trans-Dec-2-enoyl-[acyl-carrier protein] | cytosol | 4.2.1.59 | - | -
EAR100x: enoyl-[acyl-carrier-protein] reductase (NADH) (n-C10:0) | H+ + NADH + trans-Dec-2-enoyl-[acyl-carrier protein] => Decanoyl-ACP (n-C10:0ACP) + NAD+ | cytosol | 1.3.1.9 | HMPREF1335_RS09560 | -
3OAS120: 3-oxoacyl-[acyl-carrier-protein] synthase (n-C12:0) | Decanoyl-ACP (n-C10:0ACP) + H+ + Malonyl-[acyl-carrier protein] => 3-Oxododecanoyl-[acyl-carrier protein] + acyl carrier protein + CO2 | cytosol | 2.3.1.41 | (HMPREF1335_RS09555 or HMPREF1335_RS06150) and HMPREF1335_RS06175 | -
3OAR120: 3-oxoacyl-[acyl-carrier-protein] reductase (n-C12:0) | 3-Oxododecanoyl-[acyl-carrier protein] + H+ + NADPH <=> (R)-3-Hydroxydodecanoyl-[acyl-carrier protein] + NADP+ | cytosol | 1.1.1.100 | HMPREF1335_RS06155 | -
3HAD120: 3-hydroxyacyl-[acyl-carrier-protein] dehydratase (n-C12:0) | (R)-3-Hydroxydodecanoyl-[acyl-carrier protein] => H2O + trans-Dodec-2-enoyl-[acyl-carrier protein] | cytosol | 4.2.1.59 | - | -
EAR120x: enoyl-[acyl-carrier-protein] reductase (NADH) (n-C12:0) | H+ + NADH + trans-Dodec-2-enoyl-[acyl-carrier protein] => Dodecanoyl-ACP (n-C12:0ACP) + NAD+ | cytosol | 1.3.1.9 | HMPREF1335_RS09560 | -
3OAS140: 3-oxoacyl-[acyl-carrier-protein] synthase (n-C14:0) | Dodecanoyl-ACP (n-C12:0ACP) + H+ + Malonyl-[acyl-carrier protein] => 3-Oxotetradecanoyl-[acyl-carrier protein] + acyl carrier protein + CO2 | cytosol | 2.3.1.41 | (HMPREF1335_RS06150 or HMPREF1335_RS09555) and HMPREF1335_RS06175 | -
3OAR140: 3-oxoacyl-[acyl-carrier-protein] reductase (n-C14:0) | 3-Oxotetradecanoyl-[acyl-carrier protein] + H+ + NADPH <=> (R)-3-Hydroxytetradecanoyl-[acyl-carrier protein] + NADP+ | cytosol | 1.1.1.100 | HMPREF1335_RS06155 | -
3HAD140: 3-hydroxyacyl-[acyl-carrier-protein] dehydratase (n-C14:0) | (R)-3-Hydroxytetradecanoyl-[acyl-carrier protein] => H2O + trans-Tetradec-2-enoyl-[acyl-carrier protein] | cytosol | 4.2.1.59 | - | -
EAR140x: enoyl-[acyl-carrier-protein] reductase (NADH) (n-C14:0) | H+ + NADH + trans-Tetradec-2-enoyl-[acyl-carrier protein] => Myristoyl-ACP (n-C14:0ACP) + NAD+ | cytosol | 1.3.1.9 | HMPREF1335_RS09560 | -
3OAS160: 3-oxoacyl-[acyl-carrier-protein] synthase (n-C16:0) | H+ + Malonyl-[acyl-carrier protein] + Myristoyl-ACP (n-C14:0ACP) => 3-Oxohexadecanoyl-[acyl-carrier protein] + acyl carrier protein + CO2 | cytosol | 2.3.1.41 | HMPREF1335_RS06175 and (HMPREF1335_RS06150 or HMPREF1335_RS09555) | -
3OAR160: 3-oxoacyl-[acyl-carrier-protein] reductase (n-C16:0) | 3-Oxohexadecanoyl-[acyl-carrier protein] + H+ + NADPH <=> R-3-hydroxypalmitoyl-[acyl-carrier protein] + NADP+ | cytosol | 1.1.1.100 | HMPREF1335_RS06155 | -
3HAD160: 3-hydroxyacyl-[acyl-carrier-protein] dehydratase (n-C16:0) | R-3-hydroxypalmitoyl-[acyl-carrier protein] => H2O + trans-Hexadec-2-enoyl-[acyl-carrier protein] | cytosol | 4.2.1.59 | - | -
EAR160x: enoyl-[acyl-carrier-protein] reductase (NADH) (n-C16:0) | H+ + NADH + trans-Hexadec-2-enoyl-[acyl-carrier protein] => NAD+ + Palmitoyl-ACP (n-C16:0ACP) | cytosol | 1.3.1.9 | HMPREF1335_RS09560 | -
3OAS180: 3-oxoacyl-[acyl-carrier-protein] synthase (n-C18:0) | H+ + Malonyl-[acyl-carrier protein] + Palmitoyl-ACP (n-C16:0ACP) => 3-Oxooctadecanoyl-[acyl-carrier protein] + acyl carrier protein + CO2 | cytosol | 2.3.1.41 | HMPREF1335_RS06175 and (HMPREF1335_RS06150 or HMPREF1335_RS09555) | -
3OAR180: 3-oxoacyl-[acyl-carrier-protein] reductase (n-C18:0) | 3-Oxooctadecanoyl-[acyl-carrier protein] + H+ + NADPH <=> (R)-3-Hydroxyoctadecanoyl-[acyl-carrier protein] + NADP+ | cytosol | 1.1.1.100 | HMPREF1335_RS06155 | -
3HAD180: 3-hydroxyacyl-[acyl-carrier-protein] dehydratase (n-C18:0) | (R)-3-Hydroxyoctadecanoyl-[acyl-carrier protein] => H2O + trans-octadec-2-enoyl-[acyl-carrier protein] | cytosol | 4.2.1.59 | - | -
EAR180x: enoyl-[acyl-carrier-protein] reductase (NADH) (n-C18:0) | H+ + NADH + trans-octadec-2-enoyl-[acyl-carrier protein] => NAD+ + Octadecanoyl-ACP (n-C18:0ACP) | cytosol | 1.3.1.9 | HMPREF1335_RS09560 | -

Genes: HMPREF1335_RS06155, HMPREF1335_RS06175, HMPREF1335_RS06150, HMPREF1335_RS09555, HMPREF1335_RS09560, WP_002357164.1, HMPREF1335_RS13135